Cofactor and Prosthetic Group Biosynthesis in an organism or community that the file does not name
Subsystem of NP_bin_42_pep (JianfengLiu1/Biohydrogen_GEMs_iMeta), a genome-scale metabolic model of an organism or community that the file does not name. It holds 50 reactions and 30 genes.
The model file names no subsystems; reactions are grouped by the subsystem or pathway that their identifiers have in BiGG, VMH, KEGG or MetaCyc, so a group may be only a fragment of its pathway.

reaction | equation | compartment | EC | gene rule | PMID
ASPO3: L-aspartate oxidase | L-Aspartate + Ubiquinone-8 => H+ + Iminoaspartate + Ubiquinol-8 | cytosol | - | NP_bin_42_GM000287 | -
QULNS: Quinolinate synthase | Dihydroxyacetone phosphate + Iminoaspartate => 2 H2O + Phosphate + Quinolinate | cytosol | 2.5.1.72 | NP_bin_42_GM000286 | -
NNDPR: Nicotinate-nucleotide diphosphorylase (carboxylating) | 2 H+ + 5-Phospho-alpha-D-ribose 1-diphosphate + Quinolinate => CO2 + Nicotinate D-ribonucleotide + Diphosphate | cytosol | 2.4.2.19 | NP_bin_42_GM000289 | -
ASPO5: L-aspartate oxidase | L-Aspartate + Fumarate => H+ + Iminoaspartate + Succinate | cytosol | 1.5.99 | NP_bin_42_GM000287 | -
ASPO6: L-aspartate oxidase | L-Aspartate + O2 => Hydrogen peroxide + H+ + Iminoaspartate | cytosol | 1.4.3.16 | NP_bin_42_GM000287 | -
CDPMEK: 4-(cytidine 5'-diphospho)-2-C-methyl-D-erythritol kinase | 4-(cytidine 5'-diphospho)-2-C-methyl-D-erythritol + ATP => 2-phospho-4-(cytidine 5'-diphospho)-2-C-methyl-D-erythritol + ADP + H+ | cytosol | 2.7.1.148 | NP_bin_42_GM002198 | -
MECDPS: 2-C-methyl-D-erythritol 2,4-cyclodiphosphate synthase | 2-phospho-4-(cytidine 5'-diphospho)-2-C-methyl-D-erythritol => 2-C-methyl-D-erythritol 2,4-cyclodiphosphate + CMP | cytosol | 4.6.1.12 | NP_bin_42_GM001147 | -
MECDPDH2: 2C-methyl-D-erythritol 2,4 cyclodiphosphate dehydratase | 2-C-methyl-D-erythritol 2,4-cyclodiphosphate + Nicotinamide adenine dinucleotide - reduced => 1-hydroxy-2-methyl-2-(E)-butenyl 4-diphosphate + H2O + Nicotinamide adenine dinucleotide | cytosol | - | NP_bin_42_GM001206 | -
DMPPS: 1-hydroxy-2-methyl-2-(E)-butenyl 4-diphosphate reductase (dmpp) | 1-hydroxy-2-methyl-2-(E)-butenyl 4-diphosphate + H+ + Nicotinamide adenine dinucleotide - reduced => Dimethylallyl diphosphate + H2O + Nicotinamide adenine dinucleotide | cytosol | 1.17.1.2 | NP_bin_42_GM001707 | -
DMATT: Dimethylallyltranstransferase | Dimethylallyl diphosphate + Isopentenyl diphosphate => Geranyl diphosphate + Diphosphate | cytosol | 2.5.1.1 | NP_bin_42_GM001296 | -
GRTT: Geranyltranstransferase | Geranyl diphosphate + Isopentenyl diphosphate => Farnesyl diphosphate + Diphosphate | cytosol | 2.5.1.10 | NP_bin_42_GM001296 | -
OCTDPS: Octaprenyl pyrophosphate synthase | Farnesyl diphosphate + 5 Isopentenyl diphosphate => All-trans-Octaprenyl diphosphate + 5 Diphosphate | cytosol | 2.5.1.90 | - | -
DHNAOT: 1,4-dihydroxy-2-naphthoate octaprenyltransferase | 1,4-Dihydroxy-2-naphthoate + All-trans-Octaprenyl diphosphate => 2-Demethylmenaquinone 8 + CO2 + H+ + Diphosphate | cytosol | - | - | -
AMMQT8_2: S-adenosylmethione:2-demethylmenaquinone methyltransferase | 2-Demethylmenaquinone 8 + S-Adenosyl-L-methionine => S-Adenosyl-L-homocysteine + H+ + Menaquinone 8 | cytosol | - | - | -
ASPO4: L-aspartate oxidase | L-Aspartate + Menaquinone 8 => H+ + Iminoaspartate + Menaquinol 8 | cytosol | - | NP_bin_42_GM000287 | -
UDCPDPS: Undecaprenyl diphosphate synthase | Farnesyl diphosphate + 8 Isopentenyl diphosphate + H+ => 8 Diphosphate + Undecaprenyl diphosphate | cytosol | 2.5.1.31 | NP_bin_42_GM001210 | -
IPDPS: 1-hydroxy-2-methyl-2-(E)-butenyl 4-diphosphate reductase (ipdp) | 1-hydroxy-2-methyl-2-(E)-butenyl 4-diphosphate + H+ + Nicotinamide adenine dinucleotide - reduced => H2O + Isopentenyl diphosphate + Nicotinamide adenine dinucleotide | cytosol | 1.17.1.2 | NP_bin_42_GM001707 | -
GDPDPK: GDP diphosphokinase | ATP + GDP => AMP + H+ + Guanosine 3',5'-bis(diphosphate) | cytosol | 2.7.6.5 | NP_bin_42_GM000356 | -
PPGPPDP: Guanosine-3',5'-bis(diphosphate) 3'-diphosphatase | H2O + Guanosine 3',5'-bis(diphosphate) => GDP + Diphosphate | cytosol | 3.1.7.2 | NP_bin_42_GM000356 | -
GTHRDHpp: Glutathione hydralase (periplasmic) | Reduced glutathione + H2O => Cys Gly + L-Glutamate | periplasm | 3.4.19.13 | - | -
GTPCI: GTP cyclohydrolase I | GTP + H2O => 2-Amino-4-hydroxy-6-(erythro-1,2,3-trihydroxypropyl)dihydropteridine triphosphate + Formate + H+ | cytosol | 3.5.4.16 | NP_bin_42_GM000688 | -
GTPDPK: GTP diphosphokinase | ATP + GTP => AMP + Guanosine 3'-diphosphate 5'-triphosphate + H+ | cytosol | 2.7.6.5 | NP_bin_42_GM000356 | -
GDPTPDP: Guanosine 3'-diphosphate 5'-triphosphate 3'-diphosphatase | Guanosine 3'-diphosphate 5'-triphosphate + H2O => GTP + Diphosphate | cytosol | 3.1.7.2 | - | -
LIPAMPL: Lipoyl-adenylate protein ligase | Lipoyl-AMP => AMP + Lipoate (protein bound) | cytosol | - | NP_bin_42_GM001111 | -
LTHRK: L threonine kinase | ATP + L-Threonine => ADP + H+ + L-Threonine O-3-phosphate | cytosol | 2.7.1.177 | NP_bin_42_GM002613 | -
NADK: NAD kinase | ATP + Nicotinamide adenine dinucleotide => ADP + H+ + Nicotinamide adenine dinucleotide phosphate | cytosol | 2.7.1.23 | NP_bin_42_GM001299 | -
NADN: NAD nucleosidase | H2O + Nicotinamide adenine dinucleotide => ADPribose + H+ + Nicotinamide | cytosol | 3.2.2.5, 3.2.2.6, 3.5.1.- | - | -
NADS1: NAD synthase (nh3) | ATP + Deamino-NAD+ + Ammonium => AMP + H+ + Nicotinamide adenine dinucleotide + Diphosphate | cytosol | 6.3.1.5, 6.3.5.1 | NP_bin_42_GM001279 | -
NPHS: Naphthoate synthase | O-Succinylbenzoyl-CoA => Coenzyme A + 1,4-Dihydroxy-2-naphthoate | cytosol | 4.1.3.36 | - | -
PDBL_3 | Dihydroxyacetone phosphate + L-Glutamine + D-Ribulose 5-phosphate => L-Glutamate + 3 H2O + H+ + Phosphate + Pyridoxal 5'-phosphate | cytosol | - | - | -
DHFS: Dihydrofolate synthase | ATP + Dihydropteroate + L-Glutamate => ADP + 7,8-Dihydrofolate + H+ + Phosphate | cytosol | 6.3.2.12, 6.3.2.17 | NP_bin_42_GM001625 | -
DHFR: Dihydrofolate reductase | 7,8-Dihydrofolate + H+ + Nicotinamide adenine dinucleotide phosphate - reduced <=> Nicotinamide adenine dinucleotide phosphate + 5,6,7,8-Tetrahydrofolate | cytosol | 1.5.1.3 | NP_bin_42_GM000687 or NP_bin_42_GM002007 | -
ALATA_D2: D-alanine transaminase | D-Alanine + Pyridoxal 5'-phosphate => Pyridoxamine 5'-phosphate + Pyruvate | cytosol | - | NP_bin_42_GM001563 | -
PYAM5PO: Pyridoxamine 5'-phosphate oxidase | H2O + O2 + Pyridoxamine 5'-phosphate => Hydrogen peroxide + Ammonium + Pyridoxal 5'-phosphate | cytosol | 1.4.3.5 | - | -
ALATA_L2: Alanine transaminase | L-Alanine + Pyridoxal 5'-phosphate => Pyridoxamine 5'-phosphate + Pyruvate | cytosol | - | NP_bin_42_GM001563 | -
DXPS: 1-deoxy-D-xylulose 5-phosphate synthase | Glyceraldehyde 3-phosphate + H+ + Pyruvate => CO2 + 1-deoxy-D-xylulose 5-phosphate | cytosol | 2.2.1.7 | NP_bin_42_GM001297 | -
DXPRIi: 1-deoxy-D-xylulose reductoisomerase | 1-deoxy-D-xylulose 5-phosphate + H+ + Nicotinamide adenine dinucleotide phosphate - reduced => 2-C-methyl-D-erythritol 4-phosphate + Nicotinamide adenine dinucleotide phosphate | cytosol | 1.1.1.267 | NP_bin_42_GM001208 | -
PYDXPP: Pyridoxal 5-phosphate phosphatase | H2O + Pyridoxal 5'-phosphate => Phosphate + Pyridoxal | cytosol | 3.1.3.74 | NP_bin_42_GM002525 | -
PTPATi: Pantetheine-phosphate adenylyltransferase | ATP + H+ + Pantetheine 4'-phosphate => Dephospho-CoA + Diphosphate | cytosol | 2.7.7.3 | NP_bin_42_GM000725 | -
DPCOAK: Dephospho-CoA kinase | ATP + Dephospho-CoA => ADP + Coenzyme A + H+ | cytosol | 2.7.1.24 | NP_bin_42_GM002061 | -
PYDAMK: Pyridoxamine kinase | ATP + Pyridoxamine => ADP + H+ + Pyridoxamine 5'-phosphate | cytosol | 2.7.1.35 | NP_bin_42_GM001763 | -
RBFK: Riboflavin kinase | ATP + Riboflavin C17H20N4O6 => ADP + FMN C17H19N4O9P + H+ | cytosol | 2.7.1.26 | NP_bin_42_GM001534 | -
FMNAT: FMN adenylyltransferase | ATP + FMN C17H19N4O9P + H+ => Flavin adenine dinucleotide oxidized + Diphosphate | cytosol | 2.7.7.2 | NP_bin_42_GM001534 | -
FMNRx2: FMN reductase | FMN C17H19N4O9P + H+ + Nicotinamide adenine dinucleotide phosphate - reduced => Reduced FMN + Nicotinamide adenine dinucleotide phosphate | cytosol | 1.5.1.-, 1.5.1.38, 1.5.1.39 | NP_bin_42_GM002419 | -
RNMK: Ribosylnicotinamide kinase | ATP + N Ribosylnicotinamide => ADP + H+ + NMN | cytosol | 2.7.1.22 | - | -
NMNAT: Nicotinamide-nucleotide adenylyltransferase | ATP + H+ + NMN => Nicotinamide adenine dinucleotide + Diphosphate | cytosol | 2.7.7.1, 2.7.7.18 | NP_bin_42_GM001462 | -
TMK: Thiamine kinase | ATP + Thiamin => ADP + H+ + Thiamin monophosphate | cytosol | 2.7.1.89 | NP_bin_42_GM001160 | -
TMPK: Thiamine-phosphate kinase | ATP + Thiamin monophosphate => ADP + Thiamine diphosphate | cytosol | 2.7.4.16 | - | -
4HTHRK: 4-Hydroxy-L-threonine kinase | 4-Hydroxy-L-threonine + ATP => ADP + H+ + O-Phospho-4-hydroxy-L-threonine | cytosol | 2.7.1 | - | -
4HTHRS: 4-Hydroxy-L-threonine synthase | H2O + O-Phospho-4-hydroxy-L-threonine => 4-Hydroxy-L-threonine + Phosphate | cytosol | 4.2.3.1 | NP_bin_42_GM002228 | -

Genes: NP_bin_42_GM002228, NP_bin_42_GM001563, NP_bin_42_GM000287, NP_bin_42_GM002198, NP_bin_42_GM000687, NP_bin_42_GM002007, NP_bin_42_GM001625, NP_bin_42_GM001296, NP_bin_42_GM001707, NP_bin_42_GM002061, NP_bin_42_GM001208, NP_bin_42_GM001297, NP_bin_42_GM001534, NP_bin_42_GM002419, NP_bin_42_GM000356, NP_bin_42_GM000688, NP_bin_42_GM001111, NP_bin_42_GM002613, NP_bin_42_GM001206, NP_bin_42_GM001147, NP_bin_42_GM001299, NP_bin_42_GM001279, NP_bin_42_GM001462, NP_bin_42_GM000289, NP_bin_42_GM000725, NP_bin_42_GM001763, NP_bin_42_GM002525, NP_bin_42_GM000286, NP_bin_42_GM001160, NP_bin_42_GM001210